# Cornified envelope formation - Bifidobacterium longum subsp. infantis 157F
KEGG pathway blf04382
Organism: Bifidobacterium longum subsp. infantis 157F (Prokaryotes > Bacteria > Actinomycetota > Bifidobacterium)
Projected from a reference pathway through KEGG orthologs, so not all of it need apply to this organism.
Class: Organismal Systems > Development and regeneration

## Genes
BLIF_0271: aminopeptidase [K01372; EC 3.4.22.40]
BLIF_0272: aminopeptidase [K01372; EC 3.4.22.40]
BLIF_1896: aminopeptidase [K01372; EC 3.4.22.40]
BLIF_1860: histidine ammonia-lyase [K01745; EC 4.3.1.3]
